One subsystem of 1263835.4 (emmamglass/Bacterial_Pathogens_GENRE_Database), a genome-scale metabolic model of Mycoplasmoides pneumoniae MAC: 7 reactions and 1 gene.
The model file names no subsystems; reactions are grouped by the subsystem or pathway that their identifiers have in BiGG, VMH, KEGG or MetaCyc, so a group may be only a fragment of its pathway.
The model names genes by KEGG entries, such as dex:HWD60_13890. These are probably homologs, not this organism's own genes.

- (S)-Hydroxyoctanoyl-CoA <-> (2E)-Octenoyl-CoA + H2O in the cytosol. Enoyl-Coa Hydratase (C8:0) (EC 4.2.1.17, 4.2.1.74), encoded by dex:HWD60_13890.
- (S)-Hydroxyhexanoyl-CoA <-> (2E)-Hexenoyl-CoA + H2O in the cytosol. Enoyl-Coa Hydratase (C6:0) (EC 4.2.1.-, 4.2.1.17, 4.2.1.74), encoded by dex:HWD60_13890.
- (S)-3-Hydroxytetradecanoyl-CoA <-> (2E)-Tetradecenoyl-CoA + H2O in the cytosol. Enoyl-Coa Hydratase (C14:0) (EC 4.2.1.17, 4.2.1.74), encoded by dex:HWD60_13890.
- (S)-3-Hydroxydodecanoyl-CoA <-> (2E)-Dodecenoyl-CoA + H2O in the cytosol. Enoyl-Coa Hydratase (C12:0) (EC 4.2.1.17, 4.2.1.74), encoded by dex:HWD60_13890.
- (S)-Hydroxydecanoyl-CoA <-> (2E)-Decenoyl-CoA + H2O in the cytosol. Enoyl-Coa Hydratase (C10:0) (EC 4.2.1.17, 4.2.1.74), encoded by dex:HWD60_13890.
- (S)-3-Hydroxyacyl-CoA <-> trans-2-Enoyl-CoA + H2O in the cytosol. (3S)-3-Hydroxyacyl-CoA hydro-lyase (EC 4.2.1.-, 4.2.1.134, 4.2.1.17), encoded by dex:HWD60_13890.
- (S)-3-Hydroxyhexadecanoyl-CoA <-> (2E)-Hexadecenoyl-CoA + H2O in the cytosol. Enoyl-Coa Hydratase (C16:0) (EC 4.2.1.17, 4.2.1.74), encoded by dex:HWD60_13890.

Subsystem: Fatty acid elongation